Cardiolipin Biosynthesis CL(18:1(9Z)/18:1(11Z)/18:2(9Z,12Z)/20:4(5Z,8Z,11Z,14Z)) (SMP0028997, PW029874)

Organism: Homo sapiens
Category: Metabolic

Reactions and transport
1. NADH + Dihydroxyacetone phosphate + Hydrogen Ion => NAD + Glycerol 3-phosphate; catalysed by Glycerol-3-phosphate dehydrogenase [NAD(+)], cytoplasmic (GPD1)
2. Oleoyl-CoA + Glycerol 3-phosphate => Coenzyme A + LPA(18:1(9Z)/0:0); catalysed by Glycerol-3-phosphate acyltransferase 1, mitochondrial (GPAM)
3. LPA(18:1(9Z)/0:0) + cis-Vaccenoyl-CoA => Coenzyme A + PA(18:1(9Z)/18:1(11Z)); catalysed by 1-acyl-sn-glycerol-3-phosphate acyltransferase epsilon (AGPAT5)
4. Cytidine triphosphate + PA(18:1(9Z)/18:1(11Z)) => CDP-DG(18:1(9Z)/18:1(11Z)) + Pyrophosphate; catalysed by Phosphatidate cytidylyltransferase 2 (CDS2); EC 2.7.7.41
5. CDP-DG(18:1(9Z)/18:1(11Z)) + Glycerol 3-phosphate => Cytidine monophosphate + PGP(18:1(9Z)/18:1(11Z)); catalysed by CDP-diacylglycerol--glycerol-3-phosphate 3-phosphatidyltransferase, mitochondrial (PGS1); EC 2.7.8.5
6. Water + PGP(18:1(9Z)/18:1(11Z)) => PG(18:1(9Z)/18:1(11Z)) + Phosphate; catalysed by Phosphatidylglycerophosphatase and protein-tyrosine phosphatase 1 (PTPMT1)
7. PG(18:1(9Z)/18:1(11Z)) + CDP-DG(18:2(9Z,12Z)/20:4(5Z,8Z,11Z,14Z)) => CL(18:1(9Z)/18:1(11Z)/18:2(9Z,12Z)/20:4(5Z,8Z,11Z,14Z)) + Cytidine monophosphate; catalysed by Cardiolipin synthase (CRLS1)

Linked pathways
Glycolysis via Dihydroxyacetone phosphate

Proteins
Phosphatidate cytidylyltransferase 2 (CDS2, O95674); Cardiolipin synthase (CRLS1, Q9UJA2); CDP-diacylglycerol--glycerol-3-phosphate 3-phosphatidyltransferase, mitochondrial (PGS1, Q32NB8); Glycerol-3-phosphate acyltransferase 1, mitochondrial (GPAM, Q9HCL2); Glycerol-3-phosphate dehydrogenase [NAD(+)], cytoplasmic (GPD1, P21695); Phosphatidylglycerophosphatase and protein-tyrosine phosphatase 1 (PTPMT1, Q8WUK0); 1-acyl-sn-glycerol-3-phosphate acyltransferase epsilon (AGPAT5, Q9NUQ2)

Metabolites
CDP-DG(18:1(9Z)/18:1(11Z)); CDP-DG(18:2(9Z,12Z)/20:4(5Z,8Z,11Z,14Z)); CL(18:1(9Z)/18:1(11Z)/18:2(9Z,12Z)/20:4(5Z,8Z,11Z,14Z)); Coenzyme A; Cytidine monophosphate; Cytidine triphosphate; Dihydroxyacetone phosphate; Glycerol 3-phosphate; Hydrogen Ion; LPA(18:1(9Z)/0:0); NAD; NADH; Oleoyl-CoA; PA(18:1(9Z)/18:1(11Z)); PG(18:1(9Z)/18:1(11Z)); PGP(18:1(9Z)/18:1(11Z)); Phosphate; Pyrophosphate; Water; cis-Vaccenoyl-CoA

Description
Cardiolipin (CL) is an important component of the inner mitochondrial membrane where it constitutes about 20% of the total lipid composition. It is essential for the optimal function of numerous enzymes that are involved in mitochondrial energy metabolism. (Wikipedia) Cardiolipin biosynthesis occurs mainly in the mitochondria, but there also exists an alternative synthesis route for CDP-diacylglycerol that takes place in the endoplasmic reticulum. This second route may supplement this pathway. All membrane-localized enzymes are coloured dark green in the image. First, dihydroxyacetone phosphate (or glycerone phosphate) from glycolysis is used by the cytosolic enzyme glycerol-3-phosphate dehydrogenase [NAD(+)] to synthesize sn-glycerol 3-phosphate. Second, the mitochondrial outer membrane enzyme glycerol-3-phosphate acyltransferase esterifies an acyl-group to the sn-1 position of sn-glycerol 3-phosphate to form 1-acyl-sn-glycerol 3-phosphate (lysophosphatidic acid or LPA). Third, the enzyme 1-acyl-sn-glycerol-3-phosphate acyltransferase converts LPA into phosphatidic acid (PA or 1,2-diacyl-sn-glycerol 3-phosphate) by esterifying an acyl-group to the sn-2 position of the glycerol backbone. PA is then transferred to the inner mitochondrial membrane to continue cardiolipin synthesis. Fourth, magnesium-dependent phosphatidate cytidylyltransferase catalyzes the conversion of PA into CDP-diacylglycerol. Fifth, CDP-diacylglycerol--glycerol-3-phosphate 3-phosphatidyltransferase synthesizes phosphatidylglycerophosphate (PGP). Sixth, phosphatidylglycerophosphatase and protein-tyrosine phosphatase dephosphorylates PGP to form phosphatidylglycerol (PG). Last, cardiolipin synthase catalyzes the synthesis of cardiolipin by transferring a phosphatidyl group from a second CDP-diacylglycerol to PG. It requires a divalent metal cation cofactor.

References
PMID 16678169, PMID 21173190, PMID 22409430, PMID 18238778, PMID 16460752, PMID 24549054, PMID 7772607, PMID 14702039, PMID 17974005